Pentose and glucuronate interconversions in an organism or community that the file does not name
Subsystem of iHsaEC21_clean (MSBIDynamics/HMPV-Host-VBOF), a genome-scale metabolic model of an organism or community that the file does not name. It holds 15 reactions and 47 genes.
The model file names no subsystems; reactions are grouped by the subsystem or pathway that their identifiers have in BiGG, VMH, KEGG or MetaCyc, so a group may be only a fragment of its pathway.

- alpha-D-glucopyranose 1-phosphate + H+ + UTP <=> UDP-alpha-D-glucose + Diphosphate in the CCO-CYTOSOL. GLUC1PURIDYLTRANS-RXN (EC 2.7.7.64, 2.7.7.9), encoded by UGP2.
- a beta-D-glucuronoside + H2O <=> an alcohol + D-glucopyranuronate in the CCO-CYTOSOL. BETA-GLUCURONID-RXN (EC 3.2.1.31), encoded by KL or HS10883 or HS15769 or GUSB or HS16630 or HS15240 or HS14721 or HS16190 or HS17067 or HS17083.
- a non-glucuronated glucosyluronate acceptor + UDP-D-glucuronate <=> a glucuronated glucosyluronate acceptor + UDP + H+ in the CCO-CYTOSOL. UDP-GLUCURONOSYLTRANSFERASE-RXN (EC 2.4.1.17), encoded by UGT1A1 or UGT1A6 or UGT1A3 or UGT1A4 or B3GAT2 or B3GAT1 or UGT2A1 or HS11531 or UGT1A10 or UGT1A7 or UGT3A2 or UGT3A1 or UGT2B4 or HS16233 or HS17724 or UGT2B28 or UGT2B11 or UGT2B7 or UGT2A3 or UGT2B10 or UGT2B15 or UGT2B17 or UGT1A5.
- D-ribitol 5-phosphate + CTP + H+ <=> CDP-ribitol + Diphosphate in the CCO-CYTOSOL. 2.7.7.40-RXN, encoded by ISPD.
- D-xylopyranose <=> D-xylono-1,5-lactone + NADPH in the CCO-CYTOSOL. D-XYLOSE-1-DEHYDROGENASE-NADP+-RXN (EC 1.1.1.179), encoded by DHDH.
- L-Gulonate + NAD+ <=> 3-Dehydro-L-gulonate + H+ + NADH in the CCO-CYTOSOL. L-gulonate 3-dehydrogenase (EC 1.1.1.45), no gene assigned.
- 3-Dehydro-L-gulonate + H+ <=> CO2 + L-xylulose in the CCO-CYTOSOL. dehydro-L-gulonate decarboxylase (EC 4.1.1.34), no gene assigned.
- H+ + L-xylulose + NADPH <=> NADP+ + xylitol in the CCO-CYTOSOL. L-XYLULOSE-REDUCTASE-RXN (EC 1.1.1.10), encoded by DCXR.
- xylitol + NAD+ <=> D-xylulose + H+ + NADH in the CCO-CYTOSOL. D-XYLULOSE-REDUCTASE-RXN (EC 1.1.1.9), encoded by HS16030 or HS14782 or SORD.
- H+ + NADPH + L-xylulose <=> NADP+ + xylitol in the CCO-CYTOSOL. xylulose reductase (EC 1.1.1.10), encoded by DCXR.
- NAD+ + L-arabinitol <=> H+ + NADH + L-xylulose in the CCO-CYTOSOL. L-arabinitol 4-dehydrogenase (EC 1.1.1.12), no gene assigned.
- D-Glucuronate + H+ + NADPH <=> L-Gulonate + NADP+ in the CCO-ER. gulonate dehydrogenase, endoplasmic reticulum (EC 1.1.1.19, 1.1.1.2), no gene assigned.
- L-arabinitol + NAD+ <=> aldehydo-L-arabinose + NADH + H+ in the CCO-CYTOSOL. RXN-14102 (EC 1.1.1.21), encoded by AKR1B10 or AKR1B1.
- H+ + aldehydo-L-arabinose + NADPH => NADP+ + L-arabinitol in the CCO-CYTOSOL. arabinose reductase (EC 1.1.1.21, 1.1.1.2), encoded by AKR7A2 or AKR1B1 or AKR1A1 or AKR1A1.
- L-arabinitol + NADP+ <=> L-arabinopyranose + NADPH + H+ in the CCO-CYTOSOL. RXN-8772 (EC 1.1.1.21), encoded by AKR1B10 or AKR1B1 or AKR1A1 or ADH1B or ZADH2 or PTGR2.

Genes: UGP2, KL, HS10883, HS15769, GUSB, HS16630, HS15240, HS14721, HS16190, HS17067, HS17083, UGT1A1, UGT1A6, UGT1A3, UGT1A4, B3GAT2, B3GAT1, UGT2A1, HS11531, UGT1A10, UGT1A7, UGT3A2, UGT3A1, UGT2B4, HS16233, HS17724, UGT2B28, UGT2B11, UGT2B7, UGT2A3, UGT2B10, UGT2B15, UGT2B17, UGT1A5, ISPD, DHDH, AKR1B10, AKR1B1, AKR1A1, ADH1B, ZADH2, PTGR2, DCXR, HS16030, HS14782, SORD, AKR7A2